AGORA2 Acinetobacter baumannii AB TG27335: Nitrogen metabolism
Organism: Acinetobacter baumannii AB TG27335
3 reactions and 2 genes.

1. nitrate reductase NADH, EC 1.7.1.1
   H+ + NADH + Nitrate => H2O + NAD+ + Nitrite  (cytosol)
   Genes: 1221286.3.524_34.peg

2. nitrate reductase NADPH, EC 1.7.1.3
   H+ + NADPH + Nitrate => H2O + NADP+ + Nitrite  (cytosol)
   Genes: 1221286.3.524_34.peg
   MetaNetX MNXR6576

3. Ureidoglycolate hydrolase, EC 3.5.3.19
   H2O + 2 H+ + (-)-Ureidoglycolate => CO2 + glyoxylate + 2 Ammonium  (cytosol)
   Genes: B783_RS0114460
   MetaNetX MNXR84388

Genes: 1221286.3.524_34.peg, B783_RS0114460